# De Novo Triacylglycerol Biosynthesis TG(18:3(9Z,12Z,15Z)/20:1(11Z)/18:4(6Z,9Z,12Z,15Z)) (SMP0025683, PW026558)

Organism: Homo sapiens
Category: Metabolite Pathway / Metabolic

## Steps
1. NADH + Dihydroxyacetone phosphate + Hydrogen Ion => NAD + Glycerol 3-phosphate; enzyme: Glycerol-3-phosphate dehydrogenase [NAD(+)], cytoplasmic (GPD1)
2. alpha-Linolenoyl-CoA + Glycerol 3-phosphate => Coenzyme A + LPA(18:3(9Z,12Z,15Z)/0:0); enzyme: Glycerol-3-phosphate acyltransferase 1, mitochondrial (GPAM)
3. Gondoyl-CoA + LPA(18:3(9Z,12Z,15Z)/0:0) => Coenzyme A + PA(18:3(9Z,12Z,15Z)/20:1(11Z)); enzyme: 1-acyl-sn-glycerol-3-phosphate acyltransferase alpha (AGPAT1)
4. PA(18:3(9Z,12Z,15Z)/20:1(11Z)) + Water => DG(18:3(9Z,12Z,15Z)/20:1(11Z)/0:0) + Phosphate; enzyme: Phosphatidate phosphatase LPIN1 (LPIN1)
5. DG(18:3(9Z,12Z,15Z)/20:1(11Z)/0:0) + Stearidonoyl-CoA => Coenzyme A + TG(18:3(9Z,12Z,15Z)/20:1(11Z)/18:4(6Z,9Z,12Z,15Z)); enzyme: Diacylglycerol O-acyltransferase 1 (DGAT1)

## Linked pathways
Glycolysis via Dihydroxyacetone phosphate

## Proteins
Glycerol-3-phosphate acyltransferase 1, mitochondrial (GPAM, Q9HCL2); Glycerol-3-phosphate dehydrogenase [NAD(+)], cytoplasmic (GPD1, P21695); 1-acyl-sn-glycerol-3-phosphate acyltransferase alpha (AGPAT1, Q99943); Diacylglycerol O-acyltransferase 1 (DGAT1, O75907); Phosphatidate phosphatase LPIN1 (LPIN1, Q14693)

## Metabolites
Coenzyme A; DG(18:3(9Z,12Z,15Z)/20:1(11Z)/0:0); Dihydroxyacetone phosphate; Glycerol 3-phosphate; Gondoyl-CoA; Hydrogen Ion; LPA(18:3(9Z,12Z,15Z)/0:0); NAD; NADH; PA(18:3(9Z,12Z,15Z)/20:1(11Z)); Phosphate; Stearidonoyl-CoA; TG(18:3(9Z,12Z,15Z)/20:1(11Z)/18:4(6Z,9Z,12Z,15Z)); Water; alpha-Linolenoyl-CoA

## Description
A triglyceride (TG, triacylglycerol, TAG, or triacylglyceride) is an ester derived from glycerol and three fatty acids. Triglycerides are the main constituents of body fat in humans and other animals, as well as vegetable fat. They are also present in the blood to enable the bidirectional transference of adipose fat and blood glucose from the liver, and are a major component of human skin oils. (Wikipedia) De novo biosynthesis of triglycerides is also known as the phosphatidic acid pathway, and it is mainly associated with the liver and adipose tissue. All membrane-localized enzymes are coloured dark green in the image. First, dihydroxyacetone phosphate (or glycerone phosphate) from glycolysis is used by the cytosolic enzyme glycerol-3-phosphate dehydrogenase [NAD(+)] to synthesize sn-glycerol 3-phosphate. Second, the mitochondrial outer membrane enzyme glycerol-3-phosphate acyltransferase esterifies an acyl-group to the sn-1 position of sn-glycerol 3-phosphate to form 1-acyl-sn-glycerol 3-phosphate (lysophosphatidic acid or LPA). The next three steps are localized to the endoplasmic reticulum membrane. The enzyme 1-acyl-sn-glycerol-3-phosphate acyltransferase converts LPA into phosphatidic acid (1,2-diacyl-sn-glycerol 3-phosphate) by esterifying an acyl-group to the sn-2 position of the glycerol backbone. Next, magnesium-dependent phosphatidate phosphatase catalyzes the conversion of phosphatidic acid into diacylglycerol. Last, the enzyme diacylglycerol O-acyltransferase synthesizes triacylglycerol from diacylglycerol and a fatty acyl-CoA.

## References
PMID 18238778, PMID 21873652, PMID 16214399, PMID 8944226, PMID 24549054, PMID 7772607, PMID 14702039, PMID 17974005